Steroid metabolism in Bacteroides fragilis CL07T12C05
Subsystem of AGORA2 Bacteroides fragilis CL07T12C05, a genome-scale metabolic model of Bacteroides fragilis CL07T12C05, version 2.01. It holds 3 reactions and 4 genes.

reaction | equation | compartment | EC | gene rule | PMID
ACCOACORAT: Acetyl-CoA:cortisol O-acetyltransferase | Acetyl-CoA + cortisol ⇌ CoA + Hydrocortisone acetate | cytosol | - | WP_005775527.1 | -
DOCTNKI: 11-Deoxycorticosterone ketol-isomerase | 11-deoxycorticosterone ⇌ 20-Hydroxy-3-oxopregn-4-en-21-al | cytosol | - | WP_005779363.1 or HMPREF1056_RS20410 | -
STS1: Steryl-Sulfatase | 3beta-hydroxyandrost-5-en-17-one 3-sulfate(1-) + H2O → 3beta-hydroxyandrost-5-en-17-one + H+ + sulfate | cytosol | 3.1.6.2 | HMPREF1056_RS21240 | -